Pathway: Lipoic acid metabolism - Streptococcus pyogenes NZ131 (serotype M49)
KEGG pathway soz00785
Organism: Streptococcus pyogenes NZ131 (serotype M49) (Prokaryotes > Bacteria > Bacilli > Streptococcus)
Projected from a reference pathway through KEGG orthologs, so not all of it need apply to this organism.
Class: Metabolism > Metabolism of cofactors and vitamins

[Pyruvate oxidation, pyruvate => acetyl-CoA (module M00307, complete in this genome)]
Step 1: Pyruvate + Thiamin diphosphate => 2-(alpha-Hydroxyethyl)thiamine diphosphate. Pyruvate + Thiamin diphosphate <=> 2-(alpha-Hydroxyethyl)thiamine diphosphate + CO2 (R00014, EC 1.2.4.1). Catalysed by pyruvate dehydrogenase E1 component subunit alpha: acoA (Spy49_0807); pyruvate dehydrogenase E1 component subunit beta: acoB (Spy49_0808).
Step 2: 2-(alpha-Hydroxyethyl)thiamine diphosphate + Enzyme N6-(lipoyl)lysine <=> [Dihydrolipoyllysine-residue acetyltransferase] S-acetyldihydrolipoyllysine + Thiamin diphosphate (R03270, EC 1.2.4.1). Catalysed by pyruvate dehydrogenase E1 component subunit alpha: acoA; pyruvate dehydrogenase E1 component subunit beta: acoB.
Step 3: [Dihydrolipoyllysine-residue acetyltransferase] S-acetyldihydrolipoyllysine => Acetyl-CoA + Enzyme N6-(dihydrolipoyl)lysine. Acetyl-CoA + Enzyme N6-(dihydrolipoyl)lysine <=> CoA + [Dihydrolipoyllysine-residue acetyltransferase] S-acetyldihydrolipoyllysine (R02569, EC 2.3.1.12). Catalysed by pyruvate dehydrogenase E2 component (dihydrolipoyllysine-residue acetyltransferase): acoC (Spy49_0809).
  Alternative to steps 1-3: Pyruvate => Acetyl-CoA. Pyruvate + CoA + NAD+ <=> Acetyl-CoA + CO2 + NADH + H+ (R00209, EC 1.2.1.104). Catalysed by pyruvate dehydrogenase E1 component subunit alpha: acoA; pyruvate dehydrogenase E1 component subunit beta: acoB; dihydrolipoyl dehydrogenase: acoL (Spy49_0810); pyruvate dehydrogenase E2 component (dihydrolipoyllysine-residue acetyltransferase): acoC.
Step 4: Enzyme N6-(dihydrolipoyl)lysine <=> Enzyme N6-(lipoyl)lysine. Enzyme N6-(dihydrolipoyl)lysine + NAD+ <=> Enzyme N6-(lipoyl)lysine + NADH + H+ (R07618, EC 1.8.1.4). Catalysed by dihydrolipoyl dehydrogenase: acoL.

[Further reactions]
  Dihydrolipoylprotein => Enzyme N6-(dihydrolipoyl)lysine. Dihydrolipoylprotein + Lipoyl-carrier protein E2 <=> Glycine cleavage system H + Enzyme N6-(dihydrolipoyl)lysine (R12432, EC 2.3.1.204). Catalysed by lipoyl-[GcvH]:protein N-lipoyltransferase: Spy49_0966c.
  Dihydrolipoylprotein <=> Lipoylprotein. Dihydrolipoylprotein + NAD+ <=> Lipoylprotein + NADH + H+ (R03815, EC 1.8.1.4). Catalysed by dihydrolipoyl dehydrogenase: acoL.
  (R)-Lipoate => Lipoyl-AMP. ATP + (R)-Lipoate <=> Diphosphate + Lipoyl-AMP (R07770, EC 6.3.1.20). Catalysed by lipoate---protein ligase: Spy49_0812, lplA (Spy49_0960c).
  Octanoic acid => [Lipoyl-carrier protein E2]-N6-octanoyl-L-lysine. ATP + Octanoic acid + Lipoyl-carrier protein E2 <=> [Lipoyl-carrier protein E2]-N6-octanoyl-L-lysine + AMP + Diphosphate (R12429, EC 6.3.1.20). Catalysed by lipoate---protein ligase: Spy49_0812, lplA.
  (R)-Lipoate => Lipoylprotein. ATP + (R)-Lipoate + Glycine cleavage system H <=> Lipoylprotein + AMP + Diphosphate (R12433, EC 6.3.1.20). Catalysed by lipoate---protein ligase: Spy49_0812, lplA.
  Dihydrolipoate => Dihydrolipoyl-AMP. ATP + Dihydrolipoate <=> Dihydrolipoyl-AMP + Diphosphate (R12434). Catalysed by lipoate---protein ligase: Spy49_0812, lplA.
  (R)-Lipoate => Enzyme N6-(lipoyl)lysine. ATP + (R)-Lipoate + Lipoyl-carrier protein E2 <=> Enzyme N6-(lipoyl)lysine + AMP + Diphosphate (R12449, EC 6.3.1.20). Catalysed by lipoate---protein ligase: Spy49_0812, lplA.

[Modules complete in this genome]
  Pyruvate oxidation, pyruvate => acetyl-CoA (M00307)
